A KEGG organism pathway
Organism: Ochrobactrum sp. EEELCW01 (Prokaryotes > Bacteria > Alphaproteobacteria > Ochrobactrum)
Projected from a reference pathway through KEGG orthologs, so not all of it need apply to this organism.
Only part of this genome's gene assignments is listed here.

Interactions and regulation (reference wiring, genes placed by orthology):
- Cobamide coenzyme activates scpA.

Genes:
- metH (GTN27_01005): 5-methyltetrahydrofolate--homocysteine methyltransferase [K00548; EC 2.1.1.13]
- scpA (GTN27_06755): methylmalonyl-CoA mutase [K01847; EC 5.4.99.2]

Name of this pathway: Cobalamin transport and metabolism - Ochrobactrum sp. EEELCW01
KEGG pathway ocl04980
Class: Organismal Systems > Digestive system
